EMBL GEMs Agrobacterium rhizogenes OK036: Cell Envelope Biosynthesis
Organism: Agrobacterium rhizogenes OK036
127 reactions and 59 genes.
The model file names no subsystems; reactions are grouped by the subsystem or pathway that their identifiers have in BiGG, VMH, KEGG or MetaCyc, so a group may be only a fragment of its pathway.

reaction | equation | compartment | EC | gene rule | PMID
3-oxoacyl-[acyl-carrier-protein] reductase (n-C4:0) | Acetoacetyl-ACP + H+ + Nicotinamide adenine dinucleotide phosphate - reduced <=> (3R)-3-Hydroxyacyl-[acyl-carrier protein] + Nicotinamide adenine dinucleotide phosphate | cytosol | 1.1.1.100 | WP_034480153.1 or WP_034481119.1 or WP_034482182.1 or WP_034482545.1 or WP_034486441.1 or WP_034487435.1 | -
3-hydroxyacyl-[acyl-carrier-protein] dehydratase (n-C4:0) | (3R)-3-Hydroxyacyl-[acyl-carrier protein] => But-2-enoyl-[acyl-carrier protein] + H2O | cytosol | 4.2.1.58 | WP_034477253.1 or WP_034480614.1 or WP_034485452.1 | -
Enoyl-[acyl-carrier-protein] reductase (NADH) (n-C4:0) | But-2-enoyl-[acyl-carrier protein] + H+ + Nicotinamide adenine dinucleotide - reduced => Butyryl-ACP (n-C4:0ACP) + Nicotinamide adenine dinucleotide | cytosol | 2.3.1.- | WP_034476009.1 or WP_034485448.1 or WP_034488105.1 | -
3-oxoacyl-[acyl-carrier-protein] synthase (n-C6:0) | Butyryl-ACP (n-C4:0ACP) + H+ + Malonyl-[acyl-carrier protein] => 3-Oxohexanoyl-[acyl-carrier protein] + Acyl carrier protein + CO2 | cytosol | 2.3.1.86 | WP_034477255.1 or WP_034485450.1 or WP_034487262.1 or WP_034487430.1 | -
3-oxoacyl-[acyl-carrier-protein] reductase (n-C6:0) | 3-Oxohexanoyl-[acyl-carrier protein] + H+ + Nicotinamide adenine dinucleotide phosphate - reduced <=> (R)-3-Hydroxyhexanoyl-[acyl-carrier protein] + Nicotinamide adenine dinucleotide phosphate | cytosol | 2.3.1.86 | WP_034480153.1 or WP_034481119.1 or WP_034482182.1 or WP_034482545.1 or WP_034486441.1 or WP_034487435.1 | -
3-hydroxyacyl-[acyl-carrier-protein] dehydratase (n-C6:0) | (R)-3-Hydroxyhexanoyl-[acyl-carrier protein] => H2O + Trans-Hex-2-enoyl-[acyl-carrier protein] | cytosol | 4.2.1.59 | WP_034477253.1 or WP_034480614.1 or WP_034485452.1 | -
Enoyl-[acyl-carrier-protein] reductase (NADH) (n-C6:0) | H+ + Nicotinamide adenine dinucleotide - reduced + Trans-Hex-2-enoyl-[acyl-carrier protein] => Hexanoyl-ACP (n-C6:0ACP) + Nicotinamide adenine dinucleotide | cytosol | 2.3.1.- | WP_034476009.1 or WP_034485448.1 or WP_034488105.1 | -
3-oxoacyl-[acyl-carrier-protein] synthase (n-C8:0) | H+ + Hexanoyl-ACP (n-C6:0ACP) + Malonyl-[acyl-carrier protein] => 3-Oxooctanoyl-[acyl-carrier protein] + Acyl carrier protein + CO2 | cytosol | 2.3.1.86 | WP_034477255.1 or WP_034485450.1 or WP_034487262.1 or WP_034487430.1 | -
3-oxoacyl-[acyl-carrier-protein] reductase (n-C8:0) | 3-Oxooctanoyl-[acyl-carrier protein] + H+ + Nicotinamide adenine dinucleotide phosphate - reduced <=> (R)-3-Hydroxyoctanoyl-[acyl-carrier protein] + Nicotinamide adenine dinucleotide phosphate | cytosol | 2.3.1.86 | WP_034480153.1 or WP_034481119.1 or WP_034482182.1 or WP_034482545.1 or WP_034486441.1 or WP_034487435.1 | -
3-hydroxyacyl-[acyl-carrier-protein] dehydratase (n-C8:0) | (R)-3-Hydroxyoctanoyl-[acyl-carrier protein] => H2O + Trans-Oct-2-enoyl-[acyl-carrier protein] | cytosol | 4.2.1.59 | WP_034477253.1 or WP_034480614.1 or WP_034485452.1 | -
Enoyl-[acyl-carrier-protein] reductase (NADH) (n-C8:0) | H+ + Nicotinamide adenine dinucleotide - reduced + Trans-Oct-2-enoyl-[acyl-carrier protein] => Nicotinamide adenine dinucleotide + Octanoyl-ACP (n-C8:0ACP) | cytosol | 2.3.1.- | WP_034476009.1 or WP_034485448.1 or WP_034488105.1 | -
3-oxoacyl-[acyl-carrier-protein] synthase (n-C10:0) | H+ + Malonyl-[acyl-carrier protein] + Octanoyl-ACP (n-C8:0ACP) => 3-Oxodecanoyl-[acyl-carrier protein] + Acyl carrier protein + CO2 | cytosol | 2.3.1.86 | WP_034477255.1 or WP_034485450.1 or WP_034487262.1 or WP_034487430.1 | -
3-oxoacyl-[acyl-carrier-protein] reductase (n-C10:0) | 3-Oxodecanoyl-[acyl-carrier protein] + H+ + Nicotinamide adenine dinucleotide phosphate - reduced <=> (R)-3-Hydroxydecanoyl-[acyl-carrier protein] + Nicotinamide adenine dinucleotide phosphate | cytosol | 2.3.1.86 | WP_034480153.1 or WP_034481119.1 or WP_034482182.1 or WP_034482545.1 or WP_034486441.1 or WP_034487435.1 | -
3-hydroxyacyl-[acyl-carrier-protein] dehydratase (n-C10:0) | (R)-3-Hydroxydecanoyl-[acyl-carrier protein] => H2O + Trans-Dec-2-enoyl-[acyl-carrier protein] | cytosol | 4.2.1.59 | WP_034477253.1 or WP_034480614.1 or WP_034485452.1 | -
Enoyl-[acyl-carrier-protein] reductase (NADH) (n-C10:0) | H+ + Nicotinamide adenine dinucleotide - reduced + Trans-Dec-2-enoyl-[acyl-carrier protein] => Decanoyl-ACP (n-C10:0ACP) + Nicotinamide adenine dinucleotide | cytosol | 2.3.1.- | WP_034476009.1 or WP_034485448.1 or WP_034488105.1 | -
3-oxoacyl-[acyl-carrier-protein] synthase (n-C12:0) | Decanoyl-ACP (n-C10:0ACP) + H+ + Malonyl-[acyl-carrier protein] => 3-Oxododecanoyl-[acyl-carrier protein] + Acyl carrier protein + CO2 | cytosol | 2.3.1.86 | WP_034477255.1 or WP_034485450.1 or WP_034487262.1 or WP_034487430.1 | -
3-oxoacyl-[acyl-carrier-protein] reductase (n-C12:0) | 3-Oxododecanoyl-[acyl-carrier protein] + H+ + Nicotinamide adenine dinucleotide phosphate - reduced <=> (R)-3-Hydroxydodecanoyl-[acyl-carrier protein] + Nicotinamide adenine dinucleotide phosphate | cytosol | 2.3.1.86 | WP_034480153.1 or WP_034481119.1 or WP_034482182.1 or WP_034482545.1 or WP_034486441.1 or WP_034487435.1 | -
3-hydroxyacyl-[acyl-carrier-protein] dehydratase (n-C12:0) | (R)-3-Hydroxydodecanoyl-[acyl-carrier protein] => H2O + Trans-Dodec-2-enoyl-[acyl-carrier protein] | cytosol | 4.2.1.59 | WP_034477253.1 or WP_034480614.1 or WP_034485452.1 | -
Enoyl-[acyl-carrier-protein] reductase (NADH) (n-C12:0) | H+ + Nicotinamide adenine dinucleotide - reduced + Trans-Dodec-2-enoyl-[acyl-carrier protein] => Dodecanoyl-ACP (n-C12:0ACP) + Nicotinamide adenine dinucleotide | cytosol | 2.3.1.- | WP_034476009.1 or WP_034485448.1 or WP_034488105.1 | -
3-oxoacyl-[acyl-carrier-protein] synthase (n-C14:0) | Dodecanoyl-ACP (n-C12:0ACP) + H+ + Malonyl-[acyl-carrier protein] => 3-Oxotetradecanoyl-[acyl-carrier protein] + Acyl carrier protein + CO2 | cytosol | 2.3.1.86 | WP_034477255.1 or WP_034485450.1 or WP_034487262.1 or WP_034487430.1 | -
3-oxoacyl-[acyl-carrier-protein] reductase (n-C14:0) | 3-Oxotetradecanoyl-[acyl-carrier protein] + H+ + Nicotinamide adenine dinucleotide phosphate - reduced <=> (R)-3-Hydroxytetradecanoyl-[acyl-carrier protein] + Nicotinamide adenine dinucleotide phosphate | cytosol | 2.3.1.86 | WP_034480153.1 or WP_034481119.1 or WP_034482182.1 or WP_034482545.1 or WP_034486441.1 or WP_034487435.1 | -
3-hydroxyacyl-[acyl-carrier-protein] dehydratase (n-C14:0) | (R)-3-Hydroxytetradecanoyl-[acyl-carrier protein] => H2O + Trans-Tetradec-2-enoyl-[acyl-carrier protein] | cytosol | 4.2.1.59 | WP_034477253.1 or WP_034480614.1 or WP_034485452.1 | -
Enoyl-[acyl-carrier-protein] reductase (NADH) (n-C14:0) | H+ + Nicotinamide adenine dinucleotide - reduced + Trans-Tetradec-2-enoyl-[acyl-carrier protein] => Myristoyl-ACP (n-C14:0ACP) + Nicotinamide adenine dinucleotide | cytosol | 2.3.1.- | WP_034476009.1 or WP_034485448.1 or WP_034488105.1 | -
3-oxoacyl-[acyl-carrier-protein] synthase (n-C16:0) | H+ + Malonyl-[acyl-carrier protein] + Myristoyl-ACP (n-C14:0ACP) => 3-Oxohexadecanoyl-[acyl-carrier protein] + Acyl carrier protein + CO2 | cytosol | 2.3.1.86 | WP_034477255.1 or WP_034485450.1 or WP_034487262.1 or WP_034487430.1 | -
3-oxoacyl-[acyl-carrier-protein] reductase (n-C16:0) | 3-Oxohexadecanoyl-[acyl-carrier protein] + H+ + Nicotinamide adenine dinucleotide phosphate - reduced <=> R-3-hydroxypalmitoyl-[acyl-carrier protein] + Nicotinamide adenine dinucleotide phosphate | cytosol | 2.3.1.86 | WP_034480153.1 or WP_034481119.1 or WP_034482182.1 or WP_034482545.1 or WP_034486441.1 or WP_034487435.1 | -
3-hydroxyacyl-[acyl-carrier-protein] dehydratase (n-C16:0) | R-3-hydroxypalmitoyl-[acyl-carrier protein] => H2O + Trans-Hexadec-2-enoyl-[acyl-carrier protein] | cytosol | 4.2.1.59 | WP_034477253.1 or WP_034480614.1 or WP_034485452.1 | -
Enoyl-[acyl-carrier-protein] reductase (NADH) (n-C16:0) | H+ + Nicotinamide adenine dinucleotide - reduced + Trans-Hexadec-2-enoyl-[acyl-carrier protein] => Nicotinamide adenine dinucleotide + Palmitoyl-ACP (n-C16:0ACP) | cytosol | 1.3.1.9 | WP_034476009.1 or WP_034485448.1 or WP_034488105.1 | -
3-oxoacyl-[acyl-carrier-protein] synthase (n-C18:0) | H+ + Malonyl-[acyl-carrier protein] + Palmitoyl-ACP (n-C16:0ACP) => 3-Oxooctadecanoyl-[acyl-carrier protein] + Acyl carrier protein + CO2 | cytosol | 2.3.1.41 | WP_034477255.1 or WP_034485450.1 or WP_034487262.1 or WP_034487430.1 | -
3-oxoacyl-[acyl-carrier-protein] reductase (n-C18:0) | 3-Oxooctadecanoyl-[acyl-carrier protein] + H+ + Nicotinamide adenine dinucleotide phosphate - reduced <=> (R)-3-Hydroxyoctadecanoyl-[acyl-carrier protein] + Nicotinamide adenine dinucleotide phosphate | cytosol | 1.1.1.100 | WP_034480153.1 or WP_034481119.1 or WP_034482182.1 or WP_034482545.1 or WP_034486441.1 or WP_034487435.1 | -
3-hydroxyacyl-[acyl-carrier-protein] dehydratase (n-C18:0) | (R)-3-Hydroxyoctadecanoyl-[acyl-carrier protein] => H2O + Trans-octadec-2-enoyl-[acyl-carrier protein] | cytosol | 4.2.1.61 | WP_034477253.1 or WP_034480614.1 or WP_034485452.1 | -
Enoyl-[acyl-carrier-protein] reductase (NADH) (n-C18:0) | H+ + Nicotinamide adenine dinucleotide - reduced + Trans-octadec-2-enoyl-[acyl-carrier protein] => Nicotinamide adenine dinucleotide + Octadecanoyl-ACP (n-C18:0ACP) | cytosol | 1.3.1.9 | WP_034476009.1 or WP_034485448.1 or WP_034488105.1 | -
Enoyl-[acyl-carrier-protein] reductase (NADPH) (n-C18:0) | H+ + Nicotinamide adenine dinucleotide phosphate - reduced + Trans-octadec-2-enoyl-[acyl-carrier protein] => Nicotinamide adenine dinucleotide phosphate + Octadecanoyl-ACP (n-C18:0ACP) | cytosol | 1.3.1.10 | WP_034485448.1 or WP_034488105.1 | -
Acyl-[acyl-carrier-protein] synthetase (n-C14:0) | Acyl carrier protein + ATP + Tetradecanoate (n-C14:0) => AMP + Myristoyl-ACP (n-C14:0ACP) + Diphosphate | cytosol | 6.2.1.20 | WP_034478378.1 or WP_051982779.1 or (WP_004122114.1 and WP_034478378.1) | -
Acyl-[acyl-carrier-protein] synthetase  (n-C14:1) | Acyl carrier protein + ATP + Tetradecenoate (n-C14:1) => AMP + Diphosphate + Cis-tetradec-7-enoyl-[acyl-carrier protein] (n-C14:1) | cytosol | 6.2.1.20 | WP_034478378.1 or WP_051982779.1 or (WP_004122114.1 and WP_034478378.1) | -
3-oxoacyl-[acyl-carrier-protein] synthase (n-C16:1) | H+ + Malonyl-[acyl-carrier protein] + Cis-tetradec-7-enoyl-[acyl-carrier protein] (n-C14:1) => 3-oxo-cis-palm-9-eoyl-[acyl-carrier protein] + Acyl carrier protein + CO2 | cytosol | 2.3.1.41 | WP_034477255.1 or WP_034485450.1 or WP_034487262.1 or WP_034487430.1 | -
3-oxoacyl-[acyl-carrier-protein] reductase (n-C16:1) | 3-oxo-cis-palm-9-eoyl-[acyl-carrier protein] + H+ + Nicotinamide adenine dinucleotide phosphate - reduced => (R)-3-hydroxy-cis-palm-9-eoyl-[acyl-carrier protein] + Nicotinamide adenine dinucleotide phosphate | cytosol | 1.1.1.100 | WP_034480153.1 or WP_034481119.1 or WP_034482182.1 or WP_034482545.1 or WP_034486441.1 or WP_034487435.1 | -
3-hydroxyacyl-[acyl-carrier-protein] dehydratase (n-C16:1) | (R)-3-hydroxy-cis-palm-9-eoyl-[acyl-carrier protein] => H2O + Trans-3-cis-9-palmitoleoyl-[acyl-carrier protein] | cytosol | 4.2.1.61 | WP_034477253.1 or WP_034480614.1 or WP_034485452.1 | -
Enoyl-[acyl-carrier-protein] reductase (NADH) (n-C16:1) | H+ + Nicotinamide adenine dinucleotide - reduced + Trans-3-cis-9-palmitoleoyl-[acyl-carrier protein] => Cis-hexadec-9-enoyl-[acyl-carrier protein] (n-C16:1) + Nicotinamide adenine dinucleotide | cytosol | 1.3.1.9 | WP_034476009.1 or WP_034485448.1 or WP_034488105.1 | -
3-oxoacyl-[acyl-carrier-protein] synthase (n-C18:1) | H+ + Cis-hexadec-9-enoyl-[acyl-carrier protein] (n-C16:1) + Malonyl-[acyl-carrier protein] => 3-oxo-cis-vacc-11-enoyl-[acyl-carrier protein] + Acyl carrier protein + CO2 | cytosol | 2.3.1.179 | WP_034477255.1 or WP_034485450.1 or WP_034487262.1 or WP_034487430.1 | -
3-oxoacyl-[acyl-carrier-protein] reductase (n-C18:1) | 3-oxo-cis-vacc-11-enoyl-[acyl-carrier protein] + H+ + Nicotinamide adenine dinucleotide phosphate - reduced => (R)-3-hydroxy-cis-vacc-11-enoyl-[acyl-carrier protein] + Nicotinamide adenine dinucleotide phosphate | cytosol | 1.1.1.100 | WP_034480153.1 or WP_034481119.1 or WP_034482182.1 or WP_034482545.1 or WP_034486441.1 or WP_034487435.1 | -
3-hydroxyacyl-[acyl-carrier-protein] dehydratase (n-C18:1) | (R)-3-hydroxy-cis-vacc-11-enoyl-[acyl-carrier protein] => H2O + Trans-3-cis-11-vacceoyl-[acyl-carrier protein] | cytosol | 4.2.1.61 | WP_034477253.1 or WP_034480614.1 or WP_034485452.1 | -
Enoyl-[acyl-carrier-protein] reductase (NADH) (n-C18:1) | H+ + Nicotinamide adenine dinucleotide - reduced + Trans-3-cis-11-vacceoyl-[acyl-carrier protein] => Nicotinamide adenine dinucleotide + Cis-octadec-11-enoyl-[acyl-carrier protein] (n-C18:1) | cytosol | 1.3.1.9 | WP_034476009.1 or WP_034485448.1 or WP_034488105.1 | -
Enoyl-[acyl-carrier-protein] reductase (NADPH) (n-C18:1) | H+ + Nicotinamide adenine dinucleotide phosphate - reduced + Trans-3-cis-11-vacceoyl-[acyl-carrier protein] => Nicotinamide adenine dinucleotide phosphate + Cis-octadec-11-enoyl-[acyl-carrier protein] (n-C18:1) | cytosol | 1.3.1.10 | WP_034485448.1 or WP_034488105.1 | -
Acyl-[acyl-carrier-protein] synthetase  (n-C16:0) | Acyl carrier protein + ATP + Hexadecanoate (n-C16:0) => AMP + Palmitoyl-ACP (n-C16:0ACP) + Diphosphate | cytosol | 6.2.1.20 | WP_034478378.1 or WP_051982779.1 or (WP_004122114.1 and WP_034478378.1) | -
Acyl-[acyl-carrier-protein] synthetase  (n-C16:1) | Acyl carrier protein + ATP + Hexadecenoate (n-C16:1) => AMP + Cis-hexadec-9-enoyl-[acyl-carrier protein] (n-C16:1) + Diphosphate | cytosol | - | WP_034478378.1 or WP_051982779.1 or (WP_004122114.1 and WP_034478378.1) | -
Acyl-[acyl-carrier-protein] synthetase  (n-C18:1) | Acyl carrier protein + ATP + Octadecenoate (n-C18:1) => AMP + Cis-octadec-11-enoyl-[acyl-carrier protein] (n-C18:1) + Diphosphate | cytosol | - | WP_034478378.1 or WP_051982779.1 or (WP_004122114.1 and WP_034478378.1) | -
Acyl-[acyl-carrier-protein] synthetase  (n-C18:0) | Acyl carrier protein + ATP + Octadecanoate (n-C18:0) => AMP + Octadecanoyl-ACP (n-C18:0ACP) + Diphosphate | cytosol | 6.2.1.20 | WP_051982779.1 or (WP_004122114.1 and WP_034478378.1) | -
Acyl-[acyl-carrier-protein] synthetase  (n-C12:0) | Acyl carrier protein + ATP + Dodecanoate (n-C12:0) => AMP + Dodecanoyl-ACP (n-C12:0ACP) + Diphosphate | cytosol | 6.2.1. | WP_051982779.1 or (WP_004122114.1 and WP_034478378.1) | -
Acyl-[acyl-carrier-protein] synthetase  (n-C10:0) | Acyl carrier protein + ATP + Decanoate (n-C10:0) => AMP + Decanoyl-ACP (n-C10:0ACP) + Diphosphate | cytosol | 6.2.1.20 | WP_051982779.1 or (WP_004122114.1 and WP_034478378.1) | -
Acyl-[acyl-carrier-protein] synthetase  (n-C8:0) | Acyl carrier protein + ATP + Octanoate (n-C8:0) => AMP + Octanoyl-ACP (n-C8:0ACP) + Diphosphate | cytosol | 6.2.1. | WP_051982779.1 or (WP_004122114.1 and WP_034478378.1) | -
Enoyl-[acyl-carrier-protein] reductase (NADPH) (n-C16:1) | H+ + Nicotinamide adenine dinucleotide phosphate - reduced + Trans-3-cis-9-palmitoleoyl-[acyl-carrier protein] => Cis-hexadec-9-enoyl-[acyl-carrier protein] (n-C16:1) + Nicotinamide adenine dinucleotide phosphate | cytosol | 1.3.1.10 | WP_034485448.1 or WP_034488105.1 | -
Enoyl-[acyl-carrier-protein] reductase (NADPH) (n-C16:0) | H+ + Nicotinamide adenine dinucleotide phosphate - reduced + Trans-Hexadec-2-enoyl-[acyl-carrier protein] => Nicotinamide adenine dinucleotide phosphate + Palmitoyl-ACP (n-C16:0ACP) | cytosol | 1.3.1.10 | WP_034485448.1 or WP_034488105.1 | -
Enoyl-[acyl-carrier-protein] reductase (NADPH) (n-C14:0) | H+ + Nicotinamide adenine dinucleotide phosphate - reduced + Trans-Tetradec-2-enoyl-[acyl-carrier protein] => Myristoyl-ACP (n-C14:0ACP) + Nicotinamide adenine dinucleotide phosphate | cytosol | 2.3.1.86 | WP_034485448.1 or WP_034488105.1 | -
Enoyl-[acyl-carrier-protein] reductase (NADPH) (n-C12:0) | H+ + Nicotinamide adenine dinucleotide phosphate - reduced + Trans-Dodec-2-enoyl-[acyl-carrier protein] => Dodecanoyl-ACP (n-C12:0ACP) + Nicotinamide adenine dinucleotide phosphate | cytosol | 2.3.1.86 | WP_034485448.1 or WP_034488105.1 | -
Enoyl-[acyl-carrier-protein] reductase (NADPH) (n-C10:0) | H+ + Nicotinamide adenine dinucleotide phosphate - reduced + Trans-Dec-2-enoyl-[acyl-carrier protein] => Decanoyl-ACP (n-C10:0ACP) + Nicotinamide adenine dinucleotide phosphate | cytosol | 2.3.1.86 | WP_034485448.1 or WP_034488105.1 | -
Trans-2-decenoyl-ACP isomerase | Trans-Dec-2-enoyl-[acyl-carrier protein] <=> Cis-dec-3-enoyl-[acyl-carrier protein] (n-C10:1) | cytosol | - | WP_034480614.1 or WP_034485452.1 | -
3-oxoacyl-[acyl-carrier-protein] synthase (n-C12:1) | Cis-dec-3-enoyl-[acyl-carrier protein] (n-C10:1) + H+ + Malonyl-[acyl-carrier protein] => 3-oxo-cis-dodec-5-enoyl-[acyl-carrier protein] + Acyl carrier protein + CO2 | cytosol | 2.3.1.41 | WP_034477255.1 or WP_034485450.1 or WP_034487262.1 or WP_034487430.1 | -
3-oxoacyl-[acyl-carrier-protein] reductase (n-C12:1) | 3-oxo-cis-dodec-5-enoyl-[acyl-carrier protein] + H+ + Nicotinamide adenine dinucleotide phosphate - reduced => (R)-3-hydroxy-cis-dodec-5-enoyl-[acyl-carrier protein] + Nicotinamide adenine dinucleotide phosphate | cytosol | 1.1.1.100 | WP_034480153.1 or WP_034481119.1 or WP_034482182.1 or WP_034482545.1 or WP_034486441.1 or WP_034487435.1 | -
3-hydroxyacyl-[acyl-carrier-protein] dehydratase (n-C12:1) | (R)-3-hydroxy-cis-dodec-5-enoyl-[acyl-carrier protein] => H2O + Trans-3-cis-5-dodecenoyl-[acyl-carrier protein] | cytosol | 4.2.1.61 | WP_034477253.1 or WP_034480614.1 or WP_034485452.1 | -
Enoyl-[acyl-carrier-protein] reductase (NADH) (n-C12:1) | H+ + Nicotinamide adenine dinucleotide - reduced + Trans-3-cis-5-dodecenoyl-[acyl-carrier protein] => Cis-dodec-5-enoyl-[acyl-carrier protein] (n-C12:1) + Nicotinamide adenine dinucleotide | cytosol | 1.3.1.9 | WP_034476009.1 or WP_034485448.1 or WP_034488105.1 | -
3-oxoacyl-[acyl-carrier-protein] synthase (n-C14:1) | Cis-dodec-5-enoyl-[acyl-carrier protein] (n-C12:1) + H+ + Malonyl-[acyl-carrier protein] => 3-oxo-cis-myristol-7-eoyl-[acyl-carrier protein] + Acyl carrier protein + CO2 | cytosol | 2.3.1.41 | WP_034477255.1 or WP_034485450.1 or WP_034487262.1 or WP_034487430.1 | -
3-oxoacyl-[acyl-carrier-protein] reductase (n-C14:1) | 3-oxo-cis-myristol-7-eoyl-[acyl-carrier protein] + H+ + Nicotinamide adenine dinucleotide phosphate - reduced => (R)-3-hydroxy-cis-myristol-7-eoyl-[acyl-carrier protein] + Nicotinamide adenine dinucleotide phosphate | cytosol | 1.1.1.100 | WP_034480153.1 or WP_034481119.1 or WP_034482182.1 or WP_034482545.1 or WP_034486441.1 or WP_034487435.1 | -
3-hydroxyacyl-[acyl-carrier-protein] dehydratase (n-C14:1) | (R)-3-hydroxy-cis-myristol-7-eoyl-[acyl-carrier protein] => H2O + Trans-3-cis-7-myristoleoyl-[acyl-carrier protein] | cytosol | 4.2.1.61 | WP_034477253.1 or WP_034480614.1 or WP_034485452.1 | -
Enoyl-[acyl-carrier-protein] reductase (NADH) (n-C14:1) | H+ + Nicotinamide adenine dinucleotide - reduced + Trans-3-cis-7-myristoleoyl-[acyl-carrier protein] => Nicotinamide adenine dinucleotide + Cis-tetradec-7-enoyl-[acyl-carrier protein] (n-C14:1) | cytosol | 1.3.1.9 | WP_034476009.1 or WP_034485448.1 or WP_034488105.1 | -
Enoyl-[acyl-carrier-protein] reductase (NADPH) (n-C14:1) | H+ + Nicotinamide adenine dinucleotide phosphate - reduced + Trans-3-cis-7-myristoleoyl-[acyl-carrier protein] => Nicotinamide adenine dinucleotide phosphate + Cis-tetradec-7-enoyl-[acyl-carrier protein] (n-C14:1) | cytosol | 1.3.1.10 | WP_034485448.1 or WP_034488105.1 | -
Enoyl-[acyl-carrier-protein] reductase (NADPH) (n-C12:1) | H+ + Nicotinamide adenine dinucleotide phosphate - reduced + Trans-3-cis-5-dodecenoyl-[acyl-carrier protein] => Cis-dodec-5-enoyl-[acyl-carrier protein] (n-C12:1) + Nicotinamide adenine dinucleotide phosphate | cytosol | 1.3.1.10 | WP_034485448.1 or WP_034488105.1 | -
Enoyl-[acyl-carrier-protein] reductase (NADPH) (n-C8:0) | H+ + Nicotinamide adenine dinucleotide phosphate - reduced + Trans-Oct-2-enoyl-[acyl-carrier protein] => Nicotinamide adenine dinucleotide phosphate + Octanoyl-ACP (n-C8:0ACP) | cytosol | 2.3.1.86 | WP_034485448.1 or WP_034488105.1 | -
Enoyl-[acyl-carrier-protein] reductase (NADPH) (n-C6:0) | H+ + Nicotinamide adenine dinucleotide phosphate - reduced + Trans-Hex-2-enoyl-[acyl-carrier protein] => Hexanoyl-ACP (n-C6:0ACP) + Nicotinamide adenine dinucleotide phosphate | cytosol | 2.3.1.86 | WP_034485448.1 or WP_034488105.1 | -
Enoyl-[acyl-carrier-protein] reductase (NADPH) (n-C4:0) | But-2-enoyl-[acyl-carrier protein] + H+ + Nicotinamide adenine dinucleotide phosphate - reduced => Butyryl-ACP (n-C4:0ACP) + Nicotinamide adenine dinucleotide phosphate | cytosol | 2.3.1.86 | WP_034485448.1 or WP_034488105.1 | -
D-alanine-D-alanine ligase (reversible) | 2 D-Alanine + ATP <=> ADP + D-Alanyl-D-alanine + H+ + Phosphate | cytosol | 6.3.2.4 | WP_034477016.1 or WP_034483122.1 | -
UDP-N-acetylmuramoyl-L-alanyl-D-glutamyl-meso-2,6-diaminopimeloyl-D-alanyl-D-alanine synthetase | D-Alanyl-D-alanine + ATP + UDP-N-acetylmuramoyl-L-alanyl-D-gamma-glutamyl-meso-2,6-diaminopimelate => ADP + H+ + Phosphate + UDP-N-acetylmuramoyl-L-alanyl-D-glutamyl-meso-2,6-diaminopimeloyl-D-alanyl-D-alanine | cytosol | 6.3.2.10 | WP_034477002.1 | -
Phospho-N-acetylmuramoyl-pentapeptide-transferase (meso-2,6-diaminopimelate) | Undecaprenyl phosphate + UDP-N-acetylmuramoyl-L-alanyl-D-glutamyl-meso-2,6-diaminopimeloyl-D-alanyl-D-alanine => Undecaprenyl-diphospho-N-acetylmuramoyl-L-alanyl-D-glutamyl-meso-2,6-diaminopimeloyl-D-alanyl-D-alanine + UMP | cytosol | 2.7.8.13 | WP_034477003.1 | -
UDP-N-acetylglucosamine-N-acetylmuramyl-(pentapeptide)pyrophosphoryl-undecaprenol N-acetylglucosamine transferase | UDP-N-acetyl-D-glucosamine + Undecaprenyl-diphospho-N-acetylmuramoyl-L-alanyl-D-glutamyl-meso-2,6-diaminopimeloyl-D-alanyl-D-alanine => H+ + Undecaprenyl-diphospho-N-acetylmuramoyl-(N-acetylglucosamine)-L-ala-D-glu-meso-2,6-diaminopimeloyl-D-ala-D-ala + UDP | cytosol | 2.4.1.227 | WP_034477008.1 or WP_034478766.1 | -
Fatty-acid-CoA ligase (decanoate transport via vectoral Co-A coupling) | ATP [cytosol] + Coenzyme A [cytosol] + Decanoate (n-C10:0) [periplasm] + H+ [periplasm] => AMP [cytosol] + Decanoyl-CoA (n-C10:0CoA) [cytosol] + H+ [cytosol] + Diphosphate [cytosol] | several | - | WP_034481890.1 or WP_034488803.1 | -
Fatty-acid-CoA thioesterase (decanoate) | Decanoyl-CoA (n-C10:0CoA) + H2O => Coenzyme A + Decanoate (n-C10:0) + H+ | cytosol | 3.1.2.2 | WP_034481565.1 | -
Fatty-acid-CoA ligase (dodecanoate transport via vectoral Co-A coupling) | ATP [cytosol] + Coenzyme A [cytosol] + Dodecanoate (n-C12:0) [periplasm] + H+ [periplasm] => AMP [cytosol] + Dodecanoyl-CoA (n-C12:0CoA) [cytosol] + H+ [cytosol] + Diphosphate [cytosol] | several | - | WP_034481890.1 or WP_034488803.1 | -
Fatty-acid-CoA thioesterase (dodecanoate) | Dodecanoyl-CoA (n-C12:0CoA) + H2O => Coenzyme A + Dodecanoate (n-C12:0) + H+ | cytosol | 3.1.2.2 | WP_034481565.1 | -
Fatty-acid-CoA ligase (tetradecanoate transport via vectoral Co-A coupling) | ATP [cytosol] + Coenzyme A [cytosol] + H+ [periplasm] + Tetradecanoate (n-C14:0) [periplasm] => AMP [cytosol] + H+ [cytosol] + Diphosphate [cytosol] + Tetradecanoyl-CoA (n-C14:0CoA) [cytosol] | several | - | WP_034481890.1 or WP_034488803.1 | -
Fatty-acid-CoA thioesterase (tetradecanoate) | H2O + Tetradecanoyl-CoA (n-C14:0CoA) => Coenzyme A + H+ + Tetradecanoate (n-C14:0) | cytosol | 3.1.2.2 | WP_034481565.1 or WP_034482804.1 | -
Fatty-acid-CoA ligase (tetradecenoate transport via vectoral Co-A coupling) | ATP [cytosol] + Coenzyme A [cytosol] + H+ [periplasm] + Tetradecenoate (n-C14:1) [periplasm] => AMP [cytosol] + H+ [cytosol] + Diphosphate [cytosol] + Tetradecenoyl-CoA (n-C14:1CoA) [cytosol] | several | - | WP_034488803.1 | -
Fatty-acid-CoA thioesterase (tetradecenoate) | H2O + Tetradecenoyl-CoA (n-C14:1CoA) => Coenzyme A + H+ + Tetradecenoate (n-C14:1) | cytosol | - | WP_034481565.1 | -
Fatty-acid-CoA ligase (hexadecanoate transport via vectoral Co-A coupling) | ATP [cytosol] + Coenzyme A [cytosol] + H+ [periplasm] + Hexadecanoate (n-C16:0) [periplasm] => AMP [cytosol] + H+ [cytosol] + Palmitoyl-CoA (n-C16:0CoA) [cytosol] + Diphosphate [cytosol] | several | - | WP_034481890.1 or WP_034488803.1 | -
Fatty-acid-CoA thioesterase (hexadecanoate) | H2O + Palmitoyl-CoA (n-C16:0CoA) => Coenzyme A + H+ + Hexadecanoate (n-C16:0) | cytosol | 3.1.2.22 | WP_034481565.1 or WP_034482804.1 | -
Fatty-acid-CoA ligase (hexadecenoate transport via vectoral Co-A coupling) | ATP [cytosol] + Coenzyme A [cytosol] + H+ [periplasm] + Hexadecenoate (n-C16:1) [periplasm] => AMP [cytosol] + H+ [cytosol] + Hexadecenoyl-CoA (n-C16:1CoA) [cytosol] + Diphosphate [cytosol] | several | - | WP_034488803.1 | -
Fatty-acid-CoA thioesterase (hexadecenoate) | H2O + Hexadecenoyl-CoA (n-C16:1CoA) => Coenzyme A + H+ + Hexadecenoate (n-C16:1) | cytosol | - | WP_034481565.1 or WP_034482804.1 | -
Fatty-acid-CoA ligase (octadecanoate transport via vectoral Co-A coupling) | ATP [cytosol] + Coenzyme A [cytosol] + H+ [periplasm] + Octadecanoate (n-C18:0) [periplasm] => AMP [cytosol] + H+ [cytosol] + Diphosphate [cytosol] + Stearoyl-CoA (n-C18:0CoA) [cytosol] | several | - | WP_034488803.1 | -
Fatty-acid-CoA thioesterase (octadecanoate) | H2O + Stearoyl-CoA (n-C18:0CoA) => Coenzyme A + H+ + Octadecanoate (n-C18:0) | cytosol | 3.1.2.2 | WP_034481565.1 | -
Fatty-acid-CoA ligase (octadecenoate transport via vectoral Co-A coupling) | ATP [cytosol] + Coenzyme A [cytosol] + H+ [periplasm] + Octadecenoate (n-C18:1) [periplasm] => AMP [cytosol] + H+ [cytosol] + Octadecenoyl-CoA (n-C18:1CoA) [cytosol] + Diphosphate [cytosol] | several | - | WP_034488803.1 | -
Fatty-acid-CoA thioesterase (octadecenoate) | H2O + Octadecenoyl-CoA (n-C18:1CoA) => Coenzyme A + H+ + Octadecenoate (n-C18:1) | cytosol | - | WP_034481565.1 | -
Fatty-acid-CoA ligase (hexanoate transport via vectoral Co-A coupling) | ATP [cytosol] + Coenzyme A [cytosol] + H+ [periplasm] + Hexanoate (n-C6:0) [periplasm] => AMP [cytosol] + H+ [cytosol] + Hexanoyl-CoA (n-C6:0CoA) [cytosol] + Diphosphate [cytosol] | several | - | WP_034481890.1 or WP_034488803.1 | -
Fatty-acid-CoA thioesterase (hexanoate) | H2O + Hexanoyl-CoA (n-C6:0CoA) => Coenzyme A + H+ + Hexanoate (n-C6:0) | cytosol | - | WP_034481565.1 | -
Fatty-acid-CoA ligase (octanoate transport via vectoral Co-A coupling) | ATP [cytosol] + Coenzyme A [cytosol] + H+ [periplasm] + Octanoate (n-C8:0) [periplasm] => AMP [cytosol] + H+ [cytosol] + Octanoyl-CoA (n-C8:0CoA) [cytosol] + Diphosphate [cytosol] | several | - | WP_034481890.1 or WP_034488803.1 | -
Fatty-acid-CoA thioesterase (octanoate) | H2O + Octanoyl-CoA (n-C8:0CoA) => Coenzyme A + H+ + Octanoate (n-C8:0) | cytosol | - | WP_034481565.1 | -
Glucosamine-1-phosphate N-acetyltransferase | Acetyl-CoA + D-Glucosamine 1-phosphate => N-Acetyl-D-glucosamine 1-phosphate + Coenzyme A + H+ | cytosol | 2.3.1.157 | WP_034480678.1 | -
UDP-N-acetylglucosamine diphosphorylase | N-Acetyl-D-glucosamine 1-phosphate + H+ + UTP => Diphosphate + UDP-N-acetyl-D-glucosamine | cytosol | 2.7.7.23 | WP_034480678.1 | -
UDP-N-acetylglucosamine 1-carboxyvinyltransferase | Phosphoenolpyruvate + UDP-N-acetyl-D-glucosamine => Phosphate + UDP-N-acetyl-3-O-(1-carboxyvinyl)-D-glucosamine | cytosol | 2.5.1.7 | WP_034479503.1 or WP_034483133.1 or WP_034485369.1 | -
UDP-N-acetylenolpyruvoylglucosamine reductase | H+ + Nicotinamide adenine dinucleotide phosphate - reduced + UDP-N-acetyl-3-O-(1-carboxyvinyl)-D-glucosamine => Nicotinamide adenine dinucleotide phosphate + UDP-N-acetylmuramate | cytosol | 1.3.1.98 | WP_034477011.1 | -
UDP-N-acetylmuramoyl-L-alanine synthetase | L-Alanine + ATP + UDP-N-acetylmuramate => ADP + H+ + Phosphate + UDP-N-acetylmuramoyl-L-alanine | cytosol | 6.3.2.8 | WP_034477010.1 | -
UDP-N-acetylmuramoyl-L-alanyl-D-glutamate synthetase | ATP + D-Glutamate + UDP-N-acetylmuramoyl-L-alanine => ADP + H+ + Phosphate + UDP-N-acetylmuramoyl-L-alanyl-D-glutamate | cytosol | 6.3.2.9 | WP_034477005.1 | -
UDP-N-acetylmuramoyl-L-alanyl-D-glutamyl-meso-2,6-diaminopimelate synthetase | Meso-2,6-Diaminoheptanedioate + ATP + UDP-N-acetylmuramoyl-L-alanyl-D-glutamate => ADP + H+ + Phosphate + UDP-N-acetylmuramoyl-L-alanyl-D-gamma-glutamyl-meso-2,6-diaminopimelate | cytosol | 6.3.2.13 | WP_034477001.1 | -
Alpha-D-glucose cytidylyltransferase | CTP + D-Glucose 1-phosphate + H+ <=> Diphosphate + CDP-glucose | cytosol | 2.7.7.33 | - | -
CDP glucose 4 6 dehydratase | CDP-glucose => H2O + CDP-4-dehydro-6-deoxy-D-glucose | cytosol | 4.2.1.45 | - | -
CDP 4 dehydro 6 deoxyglucose reductase | H+ + Nicotinamide adenine dinucleotide - reduced + CDP-4-dehydro-6-deoxy-D-glucose => H2O + Nicotinamide adenine dinucleotide + CDP-4-dehydro-3-6-dideoxy-D-glucose | cytosol | - | - | -
CDP abequose synthase | H+ + Nicotinamide adenine dinucleotide - reduced + CDP-4-dehydro-3-6-dideoxy-D-glucose => Nicotinamide adenine dinucleotide + CDP-abequose | cytosol | - | - | -
Abequosyl transferase | CDP-abequose + Undecaprenyl diphosphate galactose-rhamnose-mannose => CDP + H+ + Undecaprenyl diphosphate galactose-rhamnose-mannose-abequose | cytosol | - | - | -
O-antigen Acetyl-Transferase | Acetyl-CoA + Undecaprenyl diphosphate galactose-rhamnose-mannose-abequose => Coenzyme A + Undecaprenyl diphosphate galactose-rhamnose-mannose-abequose-acetyl | cytosol | - | - | -
Glucose-1-phosphate thymidylyltransferase | DTTP + D-Glucose 1-phosphate + H+ => DTDPglucose + Diphosphate | cytosol | 2.7.7.24 | WP_034484763.1 | -
DTDPglucose 4,6-dehydratase | DTDPglucose => DTDP-4-dehydro-6-deoxy-D-glucose + H2O | cytosol | 4.2.1.46 | WP_034480704.1 or WP_034481195.1 or WP_034484648.1 | -
DTDP-4-dehydrorhamnose 3,5-epimerase | DTDP-4-dehydro-6-deoxy-D-glucose => DTDP-4-dehydro-6-deoxy-L-mannose | cytosol | 5.1.3.13 | WP_034484645.1 | -
DTDP-4-dehydrorhamnose reductase | DTDP-4-dehydro-6-deoxy-L-mannose + H+ + Nicotinamide adenine dinucleotide phosphate - reduced => DTDP-L-rhamnose + Nicotinamide adenine dinucleotide phosphate | cytosol | 1.1.1.133 | WP_034484647.1 | -
Rhamnosyl transferase | DTDP-L-rhamnose + Undecaprenyl diphosphate galactose => DTDP + H+ + Undecaprenyl diphosphate galactose-rhamnose | cytosol | - | - | -
Mannosyl transferase | GDP-D-mannose + Undecaprenyl diphosphate galactose-rhamnose => GDP + H+ + Undecaprenyl diphosphate galactose-rhamnose-mannose | cytosol | - | - | -
UTP-glucose-1-phosphate uridylyltransferase (irreversible) | D-Glucose 1-phosphate + H+ + UTP => Diphosphate + UDPglucose | cytosol | 2.7.7.9 | WP_034475962.1 or WP_034478278.1 | -
UDPglucose 6-dehydrogenase | H2O + 2 Nicotinamide adenine dinucleotide + UDPglucose => 3 H+ + 2 Nicotinamide adenine dinucleotide - reduced + UDP-D-glucuronate | cytosol | 1.1.1.22 | WP_034476367.1 | -
Glutamine-fructose-6-phosphate transaminase | D-Fructose 6-phosphate + L-Glutamine => D-Glucosamine 6-phosphate + L-Glutamate | cytosol | 2.6.1.16 | WP_034480679.1 or WP_034481099.1 | -
Phosphoglucosamine mutase | D-Glucosamine 1-phosphate <=> D-Glucosamine 6-phosphate | cytosol | 5.4.2.10 | WP_034476155.1 or WP_034489245.1 | -
Glutamate racemase | D-Glutamate <=> L-Glutamate | cytosol | 5.1.1.3 | WP_034477417.1 | -
Murein D,D-carboxypeptidase (murein5px4p) (periplasm) | H2O + Two disacharide linked murein units, pentapeptide crosslinked tetrapeptide (A2pm->D-ala) (middle of chain) => D-Alanine + Two disacharide linked murein units, tetrapeptide corsslinked tetrapeptide (A2pm->D-ala) (middle of chain) | extracellular space | 3.4.16.4 | WP_034480725.1 | -
Murein D,D-carboxypeptidase (murein5px4px4p) (periplasm) | H2O + Three disacharide linked murein units (pentapeptide crosslinked tetrapeptide (A2pm->D-ala) tetrapeptide corsslinked tetrapeptide (A2pm->D-ala)) (middle of chain) => D-Alanine + Three disacharide linked murein units (tetrapeptide crosslinked tetrapeptide (A2pm->D-ala) & tetrapeptide corsslinked tetrapeptide (A2pm->D-ala)) (middle of chain) | extracellular space | 3.4.16.4 | WP_034480725.1 | -
Murein D,D-carboxypeptidase (murein5p5p) (periplasm) | H2O + Two linked disacharide pentapeptide murein units (uncrosslinked, middle of chain) => D-Alanine + Two linked disacharide pentapeptide and tetrapeptide murein units (uncrosslinked, middle of chain) | extracellular space | 3.4.16.4 | WP_034480725.1 | -
Murein D,D-carboxypeptidase (murein5p4p) (periplasm) | H2O + Two linked disacharide pentapeptide and tetrapeptide murein units (uncrosslinked, middle of chain) => D-Alanine + Two linked disacharide tetrapeptide murein units (uncrosslinked, middle of chain) | extracellular space | 3.4.16.4 | WP_034480725.1 | -
Murein D,D-carboxypeptidase (murein5p3p) (periplasm) | H2O + Two linked disacharide pentapeptide and tripeptide murein units (uncrosslinked, middle of chain) => D-Alanine + Two linked disacharide tetrapeptide and tripeptide murein units (uncrosslinked, middle of chain) | extracellular space | 3.4.16.4 | WP_034480725.1 | -
Myo-inositol 1-phosphatase | H2O + 1D-myo-Inositol 1-phosphate => Myo-Inositol + Phosphate | cytosol | 3.1.3.25 | WP_034476043.1 or WP_080740223.1 | -
Undecaprenyl-diphosphatase | H2O + Undecaprenyl diphosphate => H+ + Phosphate + Undecaprenyl phosphate | cytosol | - | WP_034477986.1 or WP_034483449.1 or WP_034489084.1 | -
Undecaprenol-phosphate galactosephosphotransferase | 2 H+ + Undecaprenyl phosphate + UDPgalactose => UMP + Undecaprenyl diphosphate galactose | cytosol | - | - | -
GDP-mannose phyrophosphatase | GDP-D-mannose + H2O => GMP + 2 H+ + D-Mannose 1-phosphate | cytosol | 3.6.1.21 | WP_034487361.1 | -
Mannose-1-phosphate guanylyltransferase (GDP) | GDP + H+ + D-Mannose 1-phosphate => GDP-D-mannose + Phosphate | cytosol | 2.7.7.22 | WP_034486089.1 | -

Genes: WP_034477253.1, WP_034480614.1, WP_034485452.1, WP_034480153.1, WP_034481119.1, WP_034482182.1, WP_034482545.1, WP_034486441.1, WP_034487435.1, WP_034477255.1, WP_034485450.1, WP_034487262.1, WP_034487430.1, WP_034478378.1, WP_051982779.1, WP_004122114.1, WP_034477016.1, WP_034483122.1, WP_034476009.1, WP_034485448.1, WP_034488105.1, WP_034481565.1, WP_034482804.1, WP_034481890.1, WP_034488803.1, WP_034480678.1, WP_034484763.1, WP_034475962.1, WP_034478278.1, WP_034487361.1, WP_034480679.1, WP_034481099.1, WP_034477417.1, WP_034486089.1, WP_034480725.1, WP_034476043.1, WP_080740223.1, WP_034477003.1, WP_034476155.1, WP_034489245.1, WP_034484645.1, WP_034484647.1, WP_034480704.1, WP_034481195.1, WP_034484648.1, WP_034477001.1, WP_034479503.1, WP_034483133.1, WP_034485369.1, WP_034477008.1, WP_034478766.1, WP_034477005.1, WP_034477010.1, WP_034477011.1, WP_034477986.1, WP_034483449.1, WP_034489084.1, WP_034476367.1, WP_034477002.1